SRR9274719.asm1 (Gibbons-Lab/2021_microbiome_course_data): Transport, Outer Membrane Porin
Organism: an organism or community that the file does not name
80 reactions and 2 genes.
The model file names no subsystems; reactions are grouped by the subsystem or pathway that their identifiers have in BiGG, VMH, KEGG or MetaCyc, so a group may be only a fragment of its pathway.

reaction | equation | compartment | EC | gene rule | PMID
3AMPtex: 3AMP transport via diffusion (extracellular to periplasm) | 3 AMP [extracellular space] ⇌ 3 AMP [periplasm] | several | - | - | -
3CMPtex: 3CMP transport via diffusion (extracellular to periplasm) | 3 CMP [extracellular space] ⇌ 3 CMP [periplasm] | several | - | - | -
3GMPtex: 3GMP transport via diffusion (extracellular to periplasm) | Guanosine 3 phosphate [extracellular space] ⇌ Guanosine 3 phosphate [periplasm] | several | - | - | -
3UMPtex: 3UMP transport via diffusion (extracellular to periplasm) | 3 UMP [extracellular space] ⇌ 3 UMP [periplasm] | several | - | - | -
5DGLCNtex: 5-Dehydro-D-gluconate transport via diffusion (extracellular to periplasm) | 5-Dehydro-D-gluconate [extracellular space] ⇌ 5-Dehydro-D-gluconate [periplasm] | several | - | - | -
ABUTtex: 4-aminobutyrate transport via diffusion (extracellular to periplasm) | 4-Aminobutanoate [extracellular space] ⇌ 4-Aminobutanoate [periplasm] | several | - | - | -
ACGAtex: N-Acetyl-D-glucosamine transport via diffusion (extracellular to periplasm) | N-Acetyl-D-glucosamine [extracellular space] ⇌ N-Acetyl-D-glucosamine [periplasm] | several | - | - | -
ADEtex: Adenine transport via diffusion (extracellular to periplasm) | Adenine [extracellular space] ⇌ Adenine [periplasm] | several | - | - | -
ALAtex: L-alanine transport via diffusion (extracellular to periplasm) | L-Alanine [extracellular space] ⇌ L-Alanine [periplasm] | several | - | - | -
AMPtex: AMP transport via diffusion (extracellular to periplasm) | AMP [extracellular space] ⇌ AMP [periplasm] | several | - | - | -
ANHGMtex: GlcNAc-anhMurNAc transport via diffusion (extracellular to periplasm) | N-Acetyl-D-glucosamine(anhydrous)N-Acetylmuramic acid [extracellular space] ⇌ N-Acetyl-D-glucosamine(anhydrous)N-Acetylmuramic acid [periplasm] | several | - | - | -
ARGtex: L-arginine transport via diffusion (extracellular to periplasm) | L-Arginine [extracellular space] ⇌ L-Arginine [periplasm] | several | - | - | -
ASNtex: L-asparagine transport via diffusion (extracellular to periplasm) | L-Asparagine [extracellular space] ⇌ L-Asparagine [periplasm] | several | - | - | -
ASPtex: L-aspartate transport via diffusion (extracellular to periplasm) | L-Aspartate [extracellular space] ⇌ L-Aspartate [periplasm] | several | - | - | -
BALAtex: Beta-alanine transport via diffusion (extracellular to periplasm) | Beta-Alanine [extracellular space] ⇌ Beta-Alanine [periplasm] | several | - | - | -
CD2tex: Cadmium (Cd+2) transport via diffusion (extracellular to periplasm) | Cadmium [extracellular space] ⇌ Cadmium [periplasm] | several | - | - | -
CHTBStex: Chitobiose transport via diffusion (extracellular to periplasm) | N,N'-diacetylchitobiose [extracellular space] ⇌ N,N'-diacetylchitobiose [periplasm] | several | - | - | -
CLBtex: Cellobiose transport transport via diffusion extracellular to periplasm | Cellobiose [extracellular space] ⇌ Cellobiose [periplasm] | several | - | - | -
CMPtex: CMP transport via diffusion (extracellular to periplasm) | CMP [extracellular space] ⇌ CMP [periplasm] | several | - | - | -
CMtex: Chloramphenicol transport via diffusion (extracellular to periplasm) | Chloramphenicol [extracellular space] ⇌ Chloramphenicol [periplasm] | several | - | - | -
CO2tex: CO2 transport via diffusion (extracellular to periplasm) | CO2 [extracellular space] ⇌ CO2 [periplasm] | several | - | none (spontaneous) | -
CRNtex: L-carnitine transport via diffusion (extracellular to periplasm) | L-Carnitine [extracellular space] ⇌ L-Carnitine [periplasm] | several | - | - | -
CYTDtex: Cytidine transport via diffusion (extracellular to periplasm) | Cytidine [extracellular space] ⇌ Cytidine [periplasm] | several | - | - | -
DSERtex: D-serine transport via diffusion (extracellular to periplasm) | D-Serine [extracellular space] ⇌ D-Serine [periplasm] | several | - | - | -
ETHAtex: Ethanolamine transport via diffusion (extracellular) | Ethanolamine [extracellular space] ⇌ Ethanolamine [periplasm] | several | - | - | -
FE2tex: Iron (II) transport via diffusion (extracellular to periplasm) | Fe2+ [extracellular space] ⇌ Fe2+ [periplasm] | several | - | k141_57_9 | -
G1Ptex: D-glucose 1-phosphate transport via diffusion | D-Glucose 1-phosphate [extracellular space] ⇌ D-Glucose 1-phosphate [periplasm] | several | - | - | -
G3PCtex: Glycero-3-phosphocholine transport via diffusion (extracellular to periplasm) | Sn-Glycero-3-phosphocholine [extracellular space] ⇌ Sn-Glycero-3-phosphocholine [periplasm] | several | - | - | -
G3PEtex: Glycero-3-phosphoethanolamine transport via diffusion (extracellular to periplasm) | Sn-Glycero-3-phosphoethanolamine [extracellular space] ⇌ Sn-Glycero-3-phosphoethanolamine [periplasm] | several | - | - | -
G3PItex: Glycero-3-phospho-1-inositol transport via diffusion (extracellular to periplasm) | Sn-Glycero-3-phospho-1-inositol [extracellular space] ⇌ Sn-Glycero-3-phospho-1-inositol [periplasm] | several | - | - | -
GLCNtex: D-gluconate transport via diffusion (extracellular to periplasm) | D-Gluconate [extracellular space] ⇌ D-Gluconate [periplasm] | several | - | - | -
GLNtex: L-glutamine transport via diffusion (extracellular to periplasm) | L-Glutamine [extracellular space] ⇌ L-Glutamine [periplasm] | several | - | - | -
GLYBtex: Glycine betaine transport via diffusion (extracellular to periplasm) | Glycine betaine [extracellular space] ⇌ Glycine betaine [periplasm] | several | - | - | -
GLYC2Ptex: Glycerol-2-phosphate transport via diffusion (extracellular to periplasm) | Glycerol 2-phosphate [extracellular space] ⇌ Glycerol 2-phosphate [periplasm] | several | - | - | -
GMPtex: GMP transport via diffusion (extracellular to periplasm) | GMP [extracellular space] ⇌ GMP [periplasm] | several | - | - | -
GSNtex: Guanosine transport via diffusion (extracellular to periplasm) | Guanosine [extracellular space] ⇌ Guanosine [periplasm] | several | - | - | -
H2Otex: H2O transport via diffusion (extracellular to periplasm) | H2O [extracellular space] ⇌ H2O [periplasm] | several | - | none (spontaneous) | -
H2tex: Hydrogen transport via diffusion (extracellular to periplasm) | Hydrogen [extracellular space] ⇌ Hydrogen [periplasm] | several | - | - | -
HIStex: L-histidine transport via diffusion (extracellular to periplasm) | L-Histidine [extracellular space] ⇌ L-Histidine [periplasm] | several | - | - | -
HXAtex: Hexanoate transport via diffusion (extracellular to periplasm) | Hexanoate (n-C6:0) [extracellular space] ⇌ Hexanoate (n-C6:0) [periplasm] | several | - | - | -
IDONtex: L-idonate transport via diffusion (extracellular to periplasm) | L-Idonate [extracellular space] ⇌ L-Idonate [periplasm] | several | - | - | -
ILEtex: L-isoleucine transport via diffusion (extracellular to periplasm) | L-Isoleucine [extracellular space] ⇌ L-Isoleucine [periplasm] | several | - | - | -
LALALGLUtex: L-alanyl-L-glutamate transport via diffusion (extracellular to periplasm) | L-alanine-L-glutamate [extracellular space] ⇌ L-alanine-L-glutamate [periplasm] | several | - | - | -
LYStex: L-lysine transport via diffusion (extracellular to periplasm) | L-Lysine [extracellular space] ⇌ L-Lysine [periplasm] | several | - | - | -
MANtex: D-mannose transport via diffusion (extracellular to periplasm) | D-Mannose [extracellular space] ⇌ D-Mannose [periplasm] | several | - | - | -
MEOHtex: Methanol transport via diffusion (extracellular to periplasm) | Methanol [extracellular space] ⇌ Methanol [periplasm] | several | - | none (spontaneous) | -
METDtex: D-methionine transport via diffusion (extracellular to periplasm) | D-Methionine [extracellular space] ⇌ D-Methionine [periplasm] | several | - | - | -
METtex: L-methionine transport via diffusion (extracellular to periplasm) | L-Methionine [extracellular space] ⇌ L-Methionine [periplasm] | several | - | - | -
MG2tex: Magnesium (Mg+2) transport via diffusion (extracellular to periplasm) | Magnesium [extracellular space] ⇌ Magnesium [periplasm] | several | - | - | -
MMETtex: S-methyl-L-methionine transport via diffusion (extracellular to periplasm) | S-Methyl-L-methionine [extracellular space] ⇌ S-Methyl-L-methionine [periplasm] | several | - | - | -
NH4tex: Ammonia transport via diffusion (extracellular to periplasm) | Ammonium [extracellular space] ⇌ Ammonium [periplasm] | several | - | none (spontaneous) | -
NO2tex: Nitrite transport via diffusion (extracellular to periplasm) | Nitrite [extracellular space] ⇌ Nitrite [periplasm] | several | - | - | -
NO3tex: Nitrate transport via diffusion (extracellular to periplasm) | Nitrate [extracellular space] ⇌ Nitrate [periplasm] | several | - | - | -
O2tex: Oxygen transport via diffusion (extracellular to periplasm) | O2 [extracellular space] ⇌ O2 [periplasm] | several | - | none (spontaneous) | -
ORNtex: Ornithine transport via diffusion (extracellular to periplasm) | Ornithine [extracellular space] ⇌ Ornithine [periplasm] | several | - | - | -
PACALDtex: Phenethylacetaldehyde transport via diffusion (extracellular to periplasm) | Phenylacetaldehyde [extracellular space] ⇌ Phenylacetaldehyde [periplasm] | several | - | - | -
PEAMNtex: Phenethylamine transport via diffusion (extracellular to periplasm) | Phenethylamine [extracellular space] ⇌ Phenethylamine [periplasm] | several | - | - | -
PPAtex: Propionate transport via diffusion | Propionate (n-C3:0) [extracellular space] ⇌ Propionate (n-C3:0) [periplasm] | several | - | - | -
PPTtex: Phosphonate transport via diffusion (extracellular to periplasm) | Phosphonate [extracellular space] ⇌ Phosphonate [periplasm] | several | - | - | -
PROtex: L-proline transport via diffusion (extracellular to periplasm) | L-Proline [extracellular space] ⇌ L-Proline [periplasm] | several | - | - | -
PSERtex: Phospho-L-serine transport via diffusion (extracellular to periplasm) | O-Phospho-L-serine [extracellular space] ⇌ O-Phospho-L-serine [periplasm] | several | - | - | -
PTRCtex: Putrescine transport via diffusion (extracellular to periplasm) | Putrescine [extracellular space] ⇌ Putrescine [periplasm] | several | - | - | -
R5Ptex: Ribose 5-phosphate transport via diffusion (extracellular to periplasm) | Alpha-D-Ribose 5-phosphate [extracellular space] ⇌ Alpha-D-Ribose 5-phosphate [periplasm] | several | - | - | -
RAFFtex: Raffinose transport transport via diffusion extracellular to periplasm | Raffinose [extracellular space] ⇌ Raffinose [periplasm] | several | - | - | -
SELtex: Selenate transport via diffusion (extracellular to periplasm) | Selenate [extracellular space] ⇌ Selenate [periplasm] | several | - | - | -
SKMtex: Shikimate transport via diffusion (extracellular to periplasm) | Shikimate [extracellular space] ⇌ Shikimate [periplasm] | several | - | - | -
SLNTtex: Selenite transport via diffusion (extracellular to periplasm) | Selenite [extracellular space] ⇌ Selenite [periplasm] | several | - | - | -
SO3tex: Sulfite transport via diffusion (extracellular to periplasm) | Sulfite [extracellular space] ⇌ Sulfite [periplasm] | several | - | - | -
SO4tex: Sulfate transport via diffusion (extracellular to periplasm) | Sulfate [extracellular space] ⇌ Sulfate [periplasm] | several | - | - | -
SUCRtex: Sucrose transport transport via diffusion (extracellular to periplasm) | Sucrose [extracellular space] ⇌ Sucrose [periplasm] | several | - | - | -
SUCtpp: Sucrose transport via permease | Sucrose [periplasm] → Sucrose [cytosol] | several | - | k141_28_42 | -
TETtex: Tetrathionate transport via diffusion extracellular to periplasm | Tetrathionate [extracellular space] ⇌ Tetrathionate [periplasm] | several | - | - | -
THRPtex: Phospho-L-threonine transport via diffusion (extracellular to periplasm) | L-Threonine O-3-phosphate [extracellular space] ⇌ L-Threonine O-3-phosphate [periplasm] | several | - | - | -
TREtex: Trehalose transport via diffusion (extracellular to periplasm) | Trehalose [extracellular space] ⇌ Trehalose [periplasm] | several | - | - | -
UMPtex: UMP transport via diffusion (extracellular to periplasm) | UMP [extracellular space] ⇌ UMP [periplasm] | several | - | - | -
URATEtex: Uric acid transport | Urate [extracellular space] ⇌ Urate [periplasm] | several | - | - | -
URAtex: Uracil transport via diffusion (extracellular to periplasm) | Uracil [extracellular space] ⇌ Uracil [periplasm] | several | - | - | -
VALtex: L-valine transport via diffusion (extracellular to periplasm) | L-Valine [extracellular space] ⇌ L-Valine [periplasm] | several | - | - | -
XANtex: Xanthine transport via diffusion (extracellular to periplasm) | Xanthine [extracellular space] ⇌ Xanthine [periplasm] | several | - | - | -
XYLtex: D-xylose transport via diffusion (extracellular to periplasm) | D-Xylose [extracellular space] ⇌ D-Xylose [periplasm] | several | - | - | -